One subsystem of 272634.6 (emmamglass/PATHGENN), a genome-scale metabolic model of Mycoplasmoides pneumoniae M129: 7 reactions and 4 genes.
The model file names no subsystems; reactions are grouped by the subsystem or pathway that their identifiers have in BiGG, VMH, KEGG or MetaCyc, so a group may be only a fragment of its pathway.
Identifiers like mpn:MPN302 are KEGG genes, often of other species, which seem to stand in for this genome's matching genes.

reaction | equation | compartment | EC | gene rule | PMID
CTP:D-Tagatose 6-phosphate 1-phosphotransferase | CTP + D-Tagatose 6-phosphate <-> CDP + D-Tagatose 1,6-biphosphate + H+ | cytosol | 2.7.1.11 | mpn:MPN302 | -
ITP:D-Tagatose 6-phosphate 1-phosphotransferase | ITP + D-Tagatose 6-phosphate <-> IDP + H+ + D-Tagatose 1,6-biphosphate | cytosol | 2.7.1.11 | mpn:MPN302 | -
UTP:D-Tagatose 6-phosphate 1-phosphotransferase | UTP + D-Tagatose 6-phosphate <-> UDP + H+ + D-Tagatose 1,6-biphosphate | cytosol | 2.7.1.11 | mpn:MPN302 | -
ATP:D-tagatose-6-phosphate 1-phosphotransferase | ATP + D-Tagatose 6-phosphate <-> ADP + H+ + D-Tagatose 1,6-biphosphate | cytosol | 2.7.1.11, 2.7.1.144, 2.7.1.56 | mpn:MPN302 | -
4-epimerase | UDP-glucose <-> UDP-galactose | cytosol | 5.1.3.2 | mpn:MPN257 | -
UDP-D-galactopyranose furanomutase | UDP-galactose <-> UDP-D-galacto-1,4-furanose | cytosol | 5.4.99.9 | mpb:C985_0277 | -
Galactan Galactohydrolase | H2O -> beta D-Galactose | cytosol | 3.2.1.145, 3.2.1.23 | arh:AHiyo8_44430 | -

Subsystem: Galactose metabolism